One subsystem of SRR9220682.asm1 (Gibbons-Lab/2021_microbiome_course_data), a genome-scale metabolic model of an organism or community that the file does not name: 4 reactions and 4 genes.
The model file names no subsystems; reactions are grouped by the subsystem or pathway that their identifiers have in BiGG, VMH, KEGG or MetaCyc, so a group may be only a fragment of its pathway.

- ATP + Deoxycytidine → ADP + DCMP + H+ in the cytosol. Deoxycytidine kinase (EC 2.7.1.145, 2.7.1.213, 2.7.1.74), encoded by k141_31_112.
- ATP + N2-Formyl-N1-(5-phospho-D-ribosyl)glycinamide + L-Glutamine + H2O → ADP + 2-(Formamido)-N1-(5-phospho-D-ribosyl)acetamidine + L-Glutamate + 2 H+ + Phosphate in the cytosol. Phosphoribosylformylglycinamidine synthase (EC 6.3.5.3), encoded by k141_68_105.
- ATP + 2-(Formamido)-N1-(5-phospho-D-ribosyl)acetamidine → ADP + 5-amino-1-(5-phospho-D-ribosyl)imidazole + H+ + Phosphate in the cytosol. Phosphoribosylaminoimidazole synthetase (EC 6.3.3.1), encoded by k141_112_194.
- 2 H2O + O2 + Urate → Allantoin + CO2 + Hydrogen peroxide in the cytosol. Uricase (EC 1.7.3.3), encoded by k141_86_9.

Subsystem: Nucleotides and nucleic acids